One subsystem of Model Exported from COBRA Toolbox (hongzhonglu/yeast_GEM_multi_omics_analysis), a genome-scale metabolic model of Saccharomyces cerevisiae S288C: 30 reactions and 5 genes.

- (1->3)-beta-D-glucan (s_0001) <=> (1->3)-beta-D-glucan (s_0002) in the cytoplasm. (1->3)-beta-D-glucan transport, no gene assigned.
- choline (s_0511) <=> choline (s_0512) in the cytoplasm. choline transport, encoded by HNM1 or PNS1.
- ATP (s_0434) <=> ATP (s_2856) in the cytoplasm. ATP transport, cytoplasm-cell envelope, no gene assigned.
- ADP (s_0394) <=> ADP (s_3324) in the cytoplasm. ADP transport, cytoplasm-cell envelope, no gene assigned.
- H+ (s_0794) <=> H+ (s_0793) in the cytoplasm. H+ transport, cytoplasm-cell envelope, no gene assigned.
- phosphate (s_1322) <=> phosphate (s_3536) in the cytoplasm. phosphate transport, cytoplasm-cell envelope, encoded by PHO87 or PHO90 or PHO84.
- palmitate (s_3463) <=> palmitate (s_1286) in the cytoplasm. palmitate transport, cell envelope-cytoplasm, no gene assigned.
- palmitoleate (s_3451) <=> palmitoleate (s_1293) in the cytoplasm. palmitoleate transport, cell envelope-cytoplasm, no gene assigned.
- stearate (s_3464) <=> stearate (s_1449) in the cytoplasm. stearate transport, cell envelope-cytoplasm, no gene assigned.
- oleate (s_3459) <=> oleate (s_1260) in the cytoplasm. oleate transport, cell envelope-cytoplasm, no gene assigned.
- icosanoyl-CoA (s_2861) <=> icosanoyl-CoA (s_2878) in the cytoplasm. icosanoyl-CoA transport, cell envelope-cytoplasm, no gene assigned.
- docosanoyl-CoA (s_2863) <=> docosanoyl-CoA (s_2880) in the cytoplasm. docosanoyl-CoA transport, cell envelope-cytoplasm, no gene assigned.
- tetracosanoyl-CoA (s_2865) <=> tetracosanoyl-CoA (s_1479) in the cytoplasm. tetracosanoyl-CoA transport, cell envelope-cytoplasm, no gene assigned.
- hexacosanoyl-CoA (s_2867) <=> hexacosanoyl-CoA (s_0816) in the cytoplasm. hexacosanoyl-CoA transport, cell envelope-cytoplasm, no gene assigned.
- 1-phosphatidyl-1D-myo-inositol 4,5-bisphosphate (1-16:0, 2-16:1) (s_3408) <=> 1-phosphatidyl-1D-myo-inositol 4,5-bisphosphate (1-16:0, 2-16:1) (s_3496) in the cytoplasm. 1-phosphatidyl-1D-myo-inositol 4,5-bisphosphate (1-16:0, 2-16:1) transport, cell envelope-cytoplasm, no gene assigned.
- 1-phosphatidyl-1D-myo-inositol 4,5-bisphosphate (1-16:1, 2-16:1) (s_3409) <=> 1-phosphatidyl-1D-myo-inositol 4,5-bisphosphate (1-16:1, 2-16:1) (s_3499) in the cytoplasm. 1-phosphatidyl-1D-myo-inositol 4,5-bisphosphate (1-16:1, 2-16:1) transport, cell envelope-cytoplasm, no gene assigned.
- 1-phosphatidyl-1D-myo-inositol 4,5-bisphosphate (1-18:0, 2-16:1) (s_3410) <=> 1-phosphatidyl-1D-myo-inositol 4,5-bisphosphate (1-18:0, 2-16:1) (s_3501) in the cytoplasm. 1-phosphatidyl-1D-myo-inositol 4,5-bisphosphate (1-18:0, 2-16:1) transport, cell envelope-cytoplasm, no gene assigned.
- 1-phosphatidyl-1D-myo-inositol 4,5-bisphosphate (1-18:1, 2-16:1) (s_3411) <=> 1-phosphatidyl-1D-myo-inositol 4,5-bisphosphate (1-18:1, 2-16:1) (s_3503) in the cytoplasm. 1-phosphatidyl-1D-myo-inositol 4,5-bisphosphate (1-18:1, 2-16:1) transport, cell envelope-cytoplasm, no gene assigned.
- 1-phosphatidyl-1D-myo-inositol 4,5-bisphosphate (1-16:0, 2-18:1) (s_3412) <=> 1-phosphatidyl-1D-myo-inositol 4,5-bisphosphate (1-16:0, 2-18:1) (s_3505) in the cytoplasm. 1-phosphatidyl-1D-myo-inositol 4,5-bisphosphate (1-16:0, 2-18:1) transport, cell envelope-cytoplasm, no gene assigned.
- 1-phosphatidyl-1D-myo-inositol 4,5-bisphosphate (1-16:1, 2-18:1) (s_3413) <=> 1-phosphatidyl-1D-myo-inositol 4,5-bisphosphate (1-16:1, 2-18:1) (s_3507) in the cytoplasm. 1-phosphatidyl-1D-myo-inositol 4,5-bisphosphate (1-16:1, 2-18:1) transport, cell envelope-cytoplasm, no gene assigned.
- 1-phosphatidyl-1D-myo-inositol 4,5-bisphosphate (1-18:0, 2-18:1) (s_3414) <=> 1-phosphatidyl-1D-myo-inositol 4,5-bisphosphate (1-18:0, 2-18:1) (s_3509) in the cytoplasm. 1-phosphatidyl-1D-myo-inositol 4,5-bisphosphate (1-18:0, 2-18:1) transport, cell envelope-cytoplasm, no gene assigned.
- 1-phosphatidyl-1D-myo-inositol 4,5-bisphosphate (1-18:1, 2-18:1) (s_3415) <=> 1-phosphatidyl-1D-myo-inositol 4,5-bisphosphate (1-18:1, 2-18:1) (s_3511) in the cytoplasm. 1-phosphatidyl-1D-myo-inositol 4,5-bisphosphate (1-18:1, 2-18:1) transport, cell envelope-cytoplasm, no gene assigned.
- 1-phosphatidyl-1D-myo-inositol 4-phosphate (1-16:0, 2-16:1) (s_3325) <=> 1-phosphatidyl-1D-myo-inositol 4-phosphate (1-16:0, 2-16:1) (s_3576) in the cytoplasm. 1-phosphatidyl-1D-myo-inositol 4-phosphate (1-16:0, 2-16:1) transport, cell envelope-cytoplasm, no gene assigned.
- 1-phosphatidyl-1D-myo-inositol 4-phosphate (1-16:1, 2-16:1) (s_3327) <=> 1-phosphatidyl-1D-myo-inositol 4-phosphate (1-16:1, 2-16:1) (s_3577) in the cytoplasm. 1-phosphatidyl-1D-myo-inositol 4-phosphate (1-16:1, 2-16:1) transport, cell envelope-cytoplasm, no gene assigned.
- 1-phosphatidyl-1D-myo-inositol 4-phosphate (1-18:0, 2-16:1) (s_3329) <=> 1-phosphatidyl-1D-myo-inositol 4-phosphate (1-18:0, 2-16:1) (s_3578) in the cytoplasm. 1-phosphatidyl-1D-myo-inositol 4-phosphate (1-18:0, 2-16:1) transport, cell envelope-cytoplasm, no gene assigned.
- 1-phosphatidyl-1D-myo-inositol 4-phosphate (1-18:1, 2-16:1) (s_3331) <=> 1-phosphatidyl-1D-myo-inositol 4-phosphate (1-18:1, 2-16:1) (s_3579) in the cytoplasm. 1-phosphatidyl-1D-myo-inositol 4-phosphate (1-18:1, 2-16:1) transport, cell envelope-cytoplasm, no gene assigned.
- 1-phosphatidyl-1D-myo-inositol 4-phosphate (1-16:0, 2-18:1) (s_3333) <=> 1-phosphatidyl-1D-myo-inositol 4-phosphate (1-16:0, 2-18:1) (s_3580) in the cytoplasm. 1-phosphatidyl-1D-myo-inositol 4-phosphate (1-16:0, 2-18:1) transport, cell envelope-cytoplasm, no gene assigned.
- 1-phosphatidyl-1D-myo-inositol 4-phosphate (1-16:1, 2-18:1) (s_3335) <=> 1-phosphatidyl-1D-myo-inositol 4-phosphate (1-16:1, 2-18:1) (s_3581) in the cytoplasm. 1-phosphatidyl-1D-myo-inositol 4-phosphate (1-16:1, 2-18:1) transport, cell envelope-cytoplasm, no gene assigned.
- 1-phosphatidyl-1D-myo-inositol 4-phosphate (1-18:0, 2-18:1) (s_3337) <=> 1-phosphatidyl-1D-myo-inositol 4-phosphate (1-18:0, 2-18:1) (s_3582) in the cytoplasm. 1-phosphatidyl-1D-myo-inositol 4-phosphate (1-18:0, 2-18:1) transport, cell envelope-cytoplasm, no gene assigned.
- 1-phosphatidyl-1D-myo-inositol 4-phosphate (1-18:1, 2-18:1) (s_3339) <=> 1-phosphatidyl-1D-myo-inositol 4-phosphate (1-18:1, 2-18:1) (s_3583) in the cytoplasm. 1-phosphatidyl-1D-myo-inositol 4-phosphate (1-18:1, 2-18:1) transport, cell envelope-cytoplasm, no gene assigned.

Genes: HNM1, PNS1, PHO87, PHO90, PHO84

Subsystem: Transport [c, ce]